One subsystem of AGORA2 Helicobacter pylori R055a, a genome-scale metabolic model of Helicobacter pylori R055a, version 2.01: 9 reactions and 11 genes.
Reactions are grouped by the subsystem they have in other AGORA2 strains.

1. Carbamoyl-Phosphate Synthase (Glutamine-Hydrolysing), EC 6.3.5.5
   2 ATP + L-glutamine + Water + Bicarbonate => 2 ADP + Carbamoyl phosphate + L-glutamate + 2 proton + hydrogenphosphate  (cytoplasm)
   Genes: 1145117.3.1146_1.peg or 1145117.3.1426_4.peg

2. aspartate carbamoyltransferase, EC 2.1.3.2
   L-aspartate + Carbamoyl phosphate => N-Carbamoyl-L-aspartate + proton + hydrogenphosphate  (cytoplasm)
   Genes: 1145117.3.661_5.peg

3. Dihydroorotase, EC 3.5.2.3
   (S)-dihydroorotate + Water <=> N-Carbamoyl-L-aspartate + proton  (cytoplasm)
   Genes: 1145117.3.861_6.peg

4. CTP Synthase (Glutamine), EC 6.3.4.2
   ATP + L-glutamine + Water + UTP => ADP + CTP + L-glutamate + 2 proton + hydrogenphosphate  (cytoplasm)
   Genes: 1145117.3.642_19.peg

5. dihydoorotic acid dehydrogenase (quinone8), EC 1.3.5.2
   (S)-dihydroorotate + Ubiquinone-8 => Orotate + Ubiquinol-8  (cytoplasm)
   Genes: 1145117.3.738_7.peg

6. Orotidine-5-phosphate pyrophosphate phosphoribosyltransferase, EC 2.4.2.10
   Orotate + 5-Phospho-alpha-D-ribose 1-diphosphate => Orotidine 5-phosphate + Diphosphate  (cytoplasm)
   Genes: 1145117.3.1452_13.peg

7. Orotidine-5-Phosphate Decarboxylase, EC 4.1.1.23
   proton + Orotidine 5-phosphate => Carbon dioxide + UMP  (cytoplasm)
   Genes: 1145117.3.179_14.peg

8. dihydroorotic acid (menaquinone-8), EC 1.3.5.2
   (S)-dihydroorotate + Menaquinone 8 => Menaquinol 8 + Orotate  (cytoplasm)
   Genes: 1145117.3.738_7.peg

9. yUMP synthetase, EC 4.2.1.70
   alpha-D-Ribose 5-phosphate + uracil <=> Water + Pseudouridine 5-phosphate  (cytoplasm)
   Genes: (unknown gene and OUQ_RS08290) or unknown genes and OUQ_RS07020 and unknown gene and OUQ_RS02880)

Genes: 1145117.3.661_5.peg, 1145117.3.1146_1.peg, 1145117.3.1426_4.peg, 1145117.3.642_19.peg, 1145117.3.738_7.peg, 1145117.3.861_6.peg, 1145117.3.179_14.peg, 1145117.3.1452_13.peg, OUQ_RS08290, OUQ_RS07020, OUQ_RS02880

Subsystem: Pyrimidine synthesis